Inositol phosphate metabolism in an organism or community that the file does not name
Subsystem of Model Exported from COBRA Toolbox (emilpaulitz/PCM), a genome-scale metabolic model of an organism or community that the file does not name. It holds 5 reactions and 3 genes.

1. D-glyceraldehyde-3-phosphate aldose-ketose-isomerase (R01015), EC 5.3.1.1
   Glyceraldehyde 3-phosphate <=> Dihydroxyacetone phosphate  (chloroplast)
   Genes: LOC116248995 or LOC116260489

2. 1D-myo-inositol 1-phosphate phosphohydrolase (R01185), EC 3.1.3.25
   H2O, water + Inositol 1-phosphate => Orthophosphate + 2 H+, proton + myo-Inositol  (chloroplast)
   Genes: LOC116267404
   Note: Imported from aragem model, gpr from Uniprot

3. ATP:1D-myo-inositol 3-phosphotransferase; (R07279), EC 2.7.1.64
   Adenosine 5-triphosphate + H+, proton + myo-Inositol => Adenosine 5-diphosphate + 1D-myo-Inositol 3-phosphate  (chloroplast)
   Genes: unknown gene
   Note: Evidence and GPR from Uniprot or BRENDA

4. 1D-myo-inositol 3-phosphate phosphohydrolase (R01187), EC 3.1.3.25
   H2O, water + 1D-myo-Inositol 3-phosphate => Orthophosphate + 2 H+, proton + myo-Inositol  (chloroplast)
   Genes: LOC116267404
   Note: Imported from aragem model, gpr from Uniprot

5. 1D-myo-inositol 4-phosphate phosphohydrolase (R01186), EC 3.1.3.25
   H2O, water + myo-Inositol 4-phosphate => Orthophosphate + 2 H+, proton + myo-Inositol  (chloroplast)
   Genes: LOC116267404
   Note: Imported from aragem model, gpr from Uniprot

Genes: LOC116248995, LOC116260489, LOC116267404